Pathway: Biosynthesis of cofactors - Cytobacillus firmus (part 2 of 2)
KEGG pathway cfir01240
Organism: Cytobacillus firmus (Prokaryotes > Bacteria > Bacilli > Cytobacillus)
Derived from the reference map by orthology, which does not show that the pathway is active here.

[Heme biosynthesis, plants and bacteria, glutamate => heme (module M00121, partly present)]
Step 10: Protoporphyrin => Heme. Protoporphyrin + Fe2+ <=> Heme + 2 H+ (R00310, EC 4.98.1.1). Catalysed by protoporphyrin/coproporphyrin ferrochelatase: hemH.

[Cobalamin biosynthesis, cobyrinate a,c-diamide => cobalamin (module M00122, partly present)]
Step 1: Cob(II)yrinate a,c diamide => Adenosyl cobyrinate a,c diamide. 2 ATP + 2 Cob(II)yrinate a,c diamide + [Reduced NADPH---hemoprotein reductase] <=> 2 Triphosphate + 2 Adenosyl cobyrinate a,c diamide + [Oxidized NADPH---hemoprotein reductase] (R12184, EC 2.5.1.17). Catalysed by cob(I)alamin adenosyltransferase: NAF01_01260, NAF01_05865; cob(I)alamin adenosyltransferase: NAF01_13925.
Step 2: Adenosyl cobyrinate a,c diamide => Adenosyl cobyrinate hexaamide. Adenosyl cobyrinate a,c diamide + 4 L-Glutamine + 4 ATP + 4 H2O <=> Adenosyl cobyrinate hexaamide + 4 L-Glutamate + 4 Orthophosphate + 4 ADP (R05225, EC 6.3.5.10). Catalysed by adenosylcobyric acid synthase: NAF01_01240.
Step 3: Adenosyl cobyrinate hexaamide => Adenosyl cobinamide. ATP + Adenosyl cobyrinate hexaamide + (R)-1-Aminopropan-2-ol <=> ADP + Orthophosphate + Adenosyl cobinamide (R07302, EC 6.3.1.10). Catalysed by adenosylcobinamide-phosphate synthase: cbiB (NAF01_01225).
Step 4: Adenosyl cobinamide => Adenosyl cobinamide phosphate. Adenosyl cobinamide + ATP <=> Adenosyl cobinamide phosphate + ADP (R05221, EC 2.7.1.156). Catalysed by adenosylcobinamide kinase / adenosylcobinamide-phosphate guanylyltransferase: NAF01_01235, NAF01_01255. Alternatively: Adenosyl cobinamide + GTP <=> Adenosyl cobinamide phosphate + GDP (R06558, EC 2.7.1.156). Catalysed by adenosylcobinamide kinase / adenosylcobinamide-phosphate guanylyltransferase: NAF01_01235, NAF01_01255.
Alternative to steps 3-4: Adenosyl cobyrinate hexaamide => Adenosyl cobinamide phosphate. Adenosyl cobyrinate hexaamide + D-1-Aminopropan-2-ol O-phosphate + ATP <=> Adenosyl cobinamide phosphate + ADP + Orthophosphate (R06529, EC 6.3.1.10). Catalysed by adenosylcobinamide-phosphate synthase: cbiB.
Step 5: Adenosyl cobinamide phosphate => Adenosine-GDP-cobinamide. Adenosyl cobinamide phosphate + GTP <=> Adenosine-GDP-cobinamide + Diphosphate (R05222, EC 2.7.7.62). Catalysed by adenosylcobinamide kinase / adenosylcobinamide-phosphate guanylyltransferase: NAF01_01235, NAF01_01255.
Step 6: New starting compound: Dimethylbenzimidazole => N1-(5-Phospho-alpha-D-ribosyl)-5,6-dimethylbenzimidazole. Reaction R04148. No gene is listed for this step.
Step 7: N1-(5-Phospho-alpha-D-ribosyl)-5,6-dimethylbenzimidazole => alpha-Ribazole. N1-(5-Phospho-alpha-D-ribosyl)-5,6-dimethylbenzimidazole + H2O <=> alpha-Ribazole + Orthophosphate (R04594, EC 3.1.3.73). Catalysed by alpha-ribazole phosphatase: NAF01_01250.
Step 8: Adenosine-GDP-cobinamide + alpha-Ribazole => Cobamide coenzyme. Cobamide coenzyme + GMP <=> Adenosine-GDP-cobinamide + alpha-Ribazole (R05223, EC 2.7.8.26). Catalysed by adenosylcobinamide-GDP ribazoletransferase: cobS (NAF01_01245).

[Pimeloyl-ACP biosynthesis, BioC-BioH pathway, malonyl-ACP => pimeloyl-ACP (module M00572, partly present)]
Step 1: Malonyl-[acyl-carrier protein] => Malonyl-[acp] methyl ester. Reaction R09543. No gene is listed for this step.
Step 2: Malonyl-[acp] methyl ester => 3-Ketoglutaryl-[acp] methyl ester. Malonyl-[acp] methyl ester + Malonyl-[acyl-carrier protein] <=> 3-Ketoglutaryl-[acp] methyl ester + CO2 + Acyl-carrier protein (R10115, EC 2.3.1.179). Catalysed by 3-oxoacyl-[acyl-carrier-protein] synthase II: fabF (NAF01_07185).
Step 3: 3-Ketoglutaryl-[acp] methyl ester => 3-Hydroxyglutaryl-[acp] methyl ester. 3-Ketoglutaryl-[acp] methyl ester + NADPH + H+ <=> 3-Hydroxyglutaryl-[acp] methyl ester + NADP+ (R10116, EC 1.1.1.100). Catalysed by 3-oxoacyl-[acyl-carrier protein] reductase: fabG (NAF01_06865), fabG (NAF01_09005), NAF01_09550, NAF01_10510, NAF01_12060, NAF01_12755, NAF01_16645, NAF01_23060.
Step 4: 3-Hydroxyglutaryl-[acp] methyl ester => Enoylglutaryl-[acp] methyl ester. 3-Hydroxyglutaryl-[acp] methyl ester <=> Enoylglutaryl-[acp] methyl ester + H2O (R10117, EC 4.2.1.59). Catalysed by 3-hydroxyacyl-[acyl-carrier-protein] dehydratase: fabZ (NAF01_23605).
Step 5: Enoylglutaryl-[acp] methyl ester => Glutaryl-[acp] methyl ester. Enoylglutaryl-[acp] methyl ester + NADPH + H+ <=> Glutaryl-[acp] methyl ester + NADP+ (R10118, EC 1.3.1.10). Catalysed by enoyl-[acyl-carrier protein] reductase I: fabI (NAF01_07350).
Step 6: Glutaryl-[acp] methyl ester => 3-Ketopimeloyl-[acp] methyl ester. Glutaryl-[acp] methyl ester + Malonyl-[acyl-carrier protein] <=> 3-Ketopimeloyl-[acp] methyl ester + CO2 + Acyl-carrier protein (R10119, EC 2.3.1.179). Catalysed by 3-oxoacyl-[acyl-carrier-protein] synthase II: fabF.
Step 7: 3-Ketopimeloyl-[acp] methyl ester => 3-Hydroxypimeloyl-[acp] methyl ester. 3-Ketopimeloyl-[acp] methyl ester + NADPH + H+ <=> 3-Hydroxypimeloyl-[acp] methyl ester + NADP+ (R10120, EC 1.1.1.100). Catalysed by 3-oxoacyl-[acyl-carrier protein] reductase: fabG, NAF01_09550, NAF01_10510, NAF01_12060, NAF01_12755, NAF01_16645, NAF01_23060.
Step 8: 3-Hydroxypimeloyl-[acp] methyl ester => Enoylpimeloyl-[acp] methyl ester. 3-Hydroxypimeloyl-[acp] methyl ester <=> Enoylpimeloyl-[acp] methyl ester + H2O (R10121, EC 4.2.1.59). Catalysed by 3-hydroxyacyl-[acyl-carrier-protein] dehydratase: fabZ.
Step 9: Enoylpimeloyl-[acp] methyl ester => Pimeloyl-[acyl-carrier protein] methyl ester. Enoylpimeloyl-[acp] methyl ester + NADPH + H+ <=> Pimeloyl-[acyl-carrier protein] methyl ester + NADP+ (R10122, EC 1.3.1.10). Catalysed by enoyl-[acyl-carrier protein] reductase I: fabI.
Step 10: Pimeloyl-[acyl-carrier protein] methyl ester => Pimeloyl-[acyl-carrier protein]. Reaction R09725. No gene is listed for this step.

[Thiamine biosynthesis, prokaryotes, AIR (+ DXP/glycine) => TMP/TPP (module M00895, partly present)]
Step 1: Sulfur-carrier protein => Adenylyl-[sulfur-carrier protein]. Sulfur-carrier protein + ATP <=> Adenylyl-[sulfur-carrier protein] + Diphosphate (R07459, EC 2.7.7.73). Catalysed by sulfur carrier protein ThiS adenylyltransferase: NAF01_02720, NAF01_24175.
Step 2: Adenylyl-[sulfur-carrier protein] => Thiocarboxy-[sulfur-carrier protein]. [Enzyme]-S-sulfanylcysteine + Adenylyl-[sulfur-carrier protein] + Reduced acceptor <=> AMP + Thiocarboxy-[sulfur-carrier protein] + [Enzyme]-cysteine + Acceptor (R07461, EC 2.8.1.4). Catalysed by tRNA uracil 4-sulfurtransferase: thiI (NAF01_20135).
Step 3: New starting compound: Glycine => Iminoglycine. Glycine + Oxygen <=> Iminoglycine + Hydrogen peroxide (R07463, EC 1.4.3.19). Catalysed by glycine oxidase: thiO (NAF01_02705).
Step 4: 1-Deoxy-D-xylulose 5-phosphate + Iminoglycine + Thiocarboxy-[sulfur-carrier protein] => 2-[(2R,5Z)-2-Carboxy-4-methylthiazol-5(2H)-ylidene]ethyl phosphate. 1-Deoxy-D-xylulose 5-phosphate + Iminoglycine + Thiocarboxy-[sulfur-carrier protein] <=> 2-[(2R,5Z)-2-Carboxy-4-methylthiazol-5(2H)-ylidene]ethyl phosphate + Sulfur-carrier protein + 2 H2O (R10247, EC 2.8.1.10). Catalysed by thiazole synthase: NAF01_02715.
Step 5: 2-[(2R,5Z)-2-Carboxy-4-methylthiazol-5(2H)-ylidene]ethyl phosphate <=> 2-(2-Carboxy-4-methylthiazol-5-yl)ethyl phosphate (R09977, EC 5.3.99.10). Catalysed by thiazole tautomerase (transcriptional regulator TenI): tenI (NAF01_02700).
Step 6: New starting compound: Aminoimidazole ribotide => 4-Amino-2-methyl-5-(phosphooxymethyl)pyrimidine. Aminoimidazole ribotide + S-Adenosyl-L-methionine <=> 4-Amino-2-methyl-5-(phosphooxymethyl)pyrimidine + 5'-Deoxyadenosine + L-Methionine + Formate + CO (R03472, EC 4.1.99.17). Catalysed by phosphomethylpyrimidine synthase: thiC (NAF01_02695).
Step 7: 4-Amino-2-methyl-5-(phosphooxymethyl)pyrimidine => 4-Amino-5-hydroxymethyl-2-methylpyrimidine diphosphate. ATP + 4-Amino-2-methyl-5-(phosphooxymethyl)pyrimidine <=> ADP + 4-Amino-5-hydroxymethyl-2-methylpyrimidine diphosphate (R04509, EC 2.7.4.7). Catalysed by hydroxymethylpyrimidine/phosphomethylpyrimidine kinase: thiD (NAF01_12050).
Step 8: 4-Amino-5-hydroxymethyl-2-methylpyrimidine diphosphate + 2-(2-Carboxy-4-methylthiazol-5-yl)ethyl phosphate => Thiamin monophosphate. 4-Amino-5-hydroxymethyl-2-methylpyrimidine diphosphate + 2-(2-Carboxy-4-methylthiazol-5-yl)ethyl phosphate <=> Thiamin monophosphate + Diphosphate + CO2 (R10712, EC 2.5.1.3). Catalysed by thiamine-phosphate pyrophosphorylase: thiE (NAF01_12045).
Step 9: Thiamin monophosphate => Thiamin diphosphate. Reaction R00617. No gene is listed for this step.

[Cobalamin biosynthesis, aerobic, uroporphyrinogen III => precorrin 2 => cobyrinate a,c-diamide (module M00925, partly present)]
Step 1: Uroporphyrinogen III => Precorrin 2. Reaction R03194 (cobA), as in step 6 of module M00846.
Step 2: Precorrin 2 => Precorrin 3A. S-Adenosyl-L-methionine + Precorrin 2 <=> S-Adenosyl-L-homocysteine + Precorrin 3A + H+ (R03948, EC 2.1.1.130). Catalysed by precorrin-2/cobalt-factor-2 C20-methyltransferase: cobI.
Step 3: Precorrin 3A => Precorrin 3B. Reaction R05217. No gene is listed for this step.
Step 4: Precorrin 3B => Precorrin 4. Reaction R05180. No gene is listed for this step.
Step 5: Precorrin 4 => Precorrin 5. S-Adenosyl-L-methionine + Precorrin 4 <=> S-Adenosyl-L-homocysteine + Precorrin 5 (R05181, EC 2.1.1.133). Catalysed by precorrin-4/cobalt-precorrin-4 C11-methyltransferase: cobM.
Step 6: Precorrin 5 => Precorrin 6X. Reaction R05219. No gene is listed for this step.
Step 7: Precorrin 6X => Precorrin 6Y. Precorrin 6Y + NADP+ <=> Precorrin 6X + NADPH + H+ (R05150, EC 1.3.1.54). Catalysed by precorrin-6A/cobalt-precorrin-6A reductase: cobK.
Step 8: Precorrin 6Y => Precorrin 8X. 2 S-Adenosyl-L-methionine + Precorrin 6Y <=> 2 S-Adenosyl-L-homocysteine + Precorrin 8X + CO2 (R05149, EC 2.1.1.132). Catalysed by precorrin-6B C5,15-methyltransferase / cobalt-precorrin-6B C5,C15-methyltransferase: cbiE.
Step 9: Precorrin 8X <=> Hydrogenobyrinate (R05177, EC 5.4.99.61). Catalysed by precorrin-8X/cobalt-precorrin-8 methylmutase: NAF01_13975.
Step 10: Hydrogenobyrinate => Hydrogenobyrinate a,c diamide. Hydrogenobyrinate + 2 L-Glutamine + 2 ATP + 2 H2O <=> Hydrogenobyrinate a,c diamide + 2 Orthophosphate + 2 L-Glutamate + 2 ADP (R05224, EC 6.3.5.9). Catalysed by cobyrinic acid a,c-diamide synthase: NAF01_13945.
Step 11: Hydrogenobyrinate a,c diamide => Cob(II)yrinate a,c diamide. Reaction R05227. No gene is listed for this step.

[De novo pyrimidine biosynthesis, glutamine (+ PRPP) => UMP (module M00051, partly present)]
Step 1: L-Glutamine => Carbamoyl phosphate. 2 ATP + L-Glutamine + HCO3- + H2O <=> 2 ADP + Orthophosphate + L-Glutamate + Carbamoyl phosphate (R00575, EC 6.3.5.5). Catalysed by carbamoyl-phosphate synthase large subunit: NAF01_07125, carB (NAF01_08855); carbamoyl-phosphate synthase small subunit: NAF01_07120, NAF01_08850.
Step 2: Carbamoyl phosphate => N-Carbamoyl-L-aspartate. Carbamoyl phosphate + L-Aspartate <=> Orthophosphate + N-Carbamoyl-L-aspartate (R01397, EC 2.1.3.2). Catalysed by aspartate carbamoyltransferase catalytic subunit: NAF01_08840.
Step 3: N-Carbamoyl-L-aspartate => (S)-Dihydroorotate. (S)-Dihydroorotate + H2O <=> N-Carbamoyl-L-aspartate (R01993, EC 3.5.2.3). Catalysed by dihydroorotase: NAF01_08845.
Step 4: (S)-Dihydroorotate => Orotate. (S)-Dihydroorotate + NAD+ <=> Orotate + H+ + NADH (R01869, EC 1.3.1.14). Catalysed by dihydroorotate dehydrogenase electron transfer subunit: NAF01_08860; dihydroorotate dehydrogenase (NAD+) catalytic subunit: NAF01_08865.
Step 5: Orotate + 5-Phospho-alpha-D-ribose 1-diphosphate => Orotidine 5'-phosphate. Orotidine 5'-phosphate + Diphosphate <=> Orotate + 5-Phospho-alpha-D-ribose 1-diphosphate (R01870, EC 2.4.2.10). Catalysed by orotate phosphoribosyltransferase: pyrE (NAF01_08875).
Step 6: Orotidine 5'-phosphate => UMP. Orotidine 5'-phosphate <=> UMP + CO2 (R00965, EC 4.1.1.23). Catalysed by orotidine-5'-phosphate decarboxylase: pyrF (NAF01_08870).

[NAD biosynthesis, tryptophan => quinolinate => NAD (module M00912, partly present)]
Step 1: L-Tryptophan => L-Formylkynurenine. L-Tryptophan + Oxygen <=> L-Formylkynurenine (R00678, EC 1.13.11.11). Catalysed by tryptophan 2,3-dioxygenase: kynA (NAF01_04280).
Step 2: L-Formylkynurenine => L-Kynurenine. L-Formylkynurenine + H2O <=> Formate + L-Kynurenine (R01959, EC 3.5.1.9). Catalysed by arylformamidase: kynB (NAF01_04275).
Step 3: L-Kynurenine => 3-Hydroxy-L-kynurenine. Reaction R01960. No gene is listed for this step.
Step 4: 3-Hydroxy-L-kynurenine => 3-Hydroxyanthranilate. 3-Hydroxy-L-kynurenine + H2O <=> 3-Hydroxyanthranilate + L-Alanine (R02668, EC 3.7.1.3). Catalysed by kynureninase: kynU (NAF01_04270).
Step 5: 3-Hydroxyanthranilate => 2-Amino-3-carboxymuconate semialdehyde. Reaction R02665. No gene is listed for this step.
Step 6: 2-Amino-3-carboxymuconate semialdehyde => Quinolinate. Quinolinate + H2O <=> 2-Amino-3-carboxymuconate semialdehyde (R04293). Non-enzymatic.
Step 7: Quinolinate => Nicotinate D-ribonucleotide. Reaction R03348 (nadC), as in step 3 of module M00115.
Step 8: Nicotinate D-ribonucleotide => Deamino-NAD+. Reaction R03005 (NAF01_18975), as in step 4 of module M00115.
Step 9: Deamino-NAD+ => NAD+. Reaction R00189 (nadE), as in step 5 of module M00115.

[Biotin biosynthesis, pimeloyl-ACP/CoA => biotin (module M00123, partly present)]
Step 1: Pimeloyl-[acyl-carrier protein] => 8-Amino-7-oxononanoate. Reaction R10124. No gene is listed for this step.
Step 2: New starting compound: Pimeloyl-CoA => 8-Amino-7-oxononanoate. Reaction R03210. No gene is listed for this step.
Step 3: 8-Amino-7-oxononanoate => 7,8-Diaminononanoate. Reaction R03231. No gene is listed for this step.
Alternative to step 3: 8-Amino-7-oxononanoate => 7,8-Diaminononanoate. L-Lysine + 8-Amino-7-oxononanoate <=> L-2-Aminoadipate 6-semialdehyde + 7,8-Diaminononanoate (R10699, EC 2.6.1.105). Catalysed by lysine---8-amino-7-oxononanoate aminotransferase: bioA (NAF01_14655).
Step 4: 7,8-Diaminononanoate => Dethiobiotin. ATP + 7,8-Diaminononanoate + CO2 <=> ADP + Orthophosphate + Dethiobiotin (R03182, EC 6.3.3.3). Catalysed by dethiobiotin synthetase: bioD (NAF01_14660).
Step 5: Dethiobiotin => Biotin. Dethiobiotin + Sulfur donor + 2 S-Adenosyl-L-methionine + 2 e- + 2 H+ <=> Biotin + 2 L-Methionine + 2 5'-Deoxyadenosine (R01078, EC 2.8.1.6). Catalysed by biotin synthase: bioB (NAF01_16375).

[Further reactions]
4-Hydroxy-3-polyprenylbenzoate => 2-Polyprenylphenol. 2-Polyprenylphenol + CO2 <=> 4-Hydroxy-3-polyprenylbenzoate (R04985, EC 4.1.1.98). Catalysed by flavin prenyltransferase: NAF01_11070.
2-Methoxy-6-all-trans-polyprenyl-1,4-benzoquinol => 5-Methoxy-2-methyl-3-(all-trans-polyprenyl)benzene-1,4-diol. S-Adenosyl-L-methionine + 2-Methoxy-6-all-trans-polyprenyl-1,4-benzoquinol <=> S-Adenosyl-L-homocysteine + 5-Methoxy-2-methyl-3-(all-trans-polyprenyl)benzene-1,4-diol (R09737, EC 2.1.1.201). Catalysed by demethylmenaquinone methyltransferase / 2-methoxy-6-polyprenyl-1,4-benzoquinol methylase: menG.
D-Fructose 6-phosphate => D-Mannose 6-phosphate. D-Mannose 6-phosphate <=> D-Fructose 6-phosphate (R00772, EC 5.3.1.8). Catalysed by mannose-6-phosphate isomerase: manA (NAF01_22780).
D-Glucose 1-phosphate => UDP-glucose. UTP + D-Glucose 1-phosphate <=> Diphosphate + UDP-glucose (R00289, EC 2.7.7.9). Catalysed by UTP--glucose-1-phosphate uridylyltransferase: galU (NAF01_04185), galU (NAF01_12245), galU (NAF01_20950), galU (NAF01_22915).
UDP-glucose => UDP-glucuronate. UDP-glucose + H2O + 2 NAD+ <=> UDP-glucuronate + 2 NADH + 2 H+ (R00286, EC 1.1.1.22). Catalysed by UDPglucose 6-dehydrogenase: NAF01_12365, NAF01_21015, NAF01_22850.
2-Oxo-3-hydroxy-4-phosphobutanoate <=> O-Phospho-4-hydroxy-L-threonine. O-Phospho-4-hydroxy-L-threonine + 2-Oxoglutarate <=> 2-Oxo-3-hydroxy-4-phosphobutanoate + L-Glutamate (R05085, EC 2.6.1.52). Catalysed by phosphoserine aminotransferase: serC (NAF01_06680).
Thiamin monophosphate => Thiamine. Thiamin monophosphate + H2O <=> Thiamine + Orthophosphate (R02135, EC 3.1.3.1). Catalysed by alkaline phosphatase: NAF01_18345, NAF01_21810.
Thiamine => Thiamin diphosphate. ATP + Thiamine <=> AMP + Thiamin diphosphate (R00619, EC 2.7.6.2). Catalysed by thiamine pyrophosphokinase: NAF01_08960.
3-Aminopropanal => beta-Alanine. 3-Aminopropanal + NAD+ + H2O <=> beta-Alanine + NADH + H+ (R00904, EC 1.2.1.3). Catalysed by aldehyde dehydrogenase (NAD+): NAF01_11550, NAF01_12425, NAF01_21970.
8-Amino-7-(carboxyamino)nonanoate => Dethiobiotin. 8-Amino-7-(carboxyamino)nonanoate + ATP <=> Dethiobiotin + ADP + Orthophosphate (R12934, EC 6.3.3.3). Catalysed by dethiobiotin synthetase: bioD.
[Lipoyl-carrier protein E2]-N6-octanoyl-L-lysine => Enzyme N6-(dihydrolipoyl)lysine. [Lipoyl-carrier protein E2]-N6-octanoyl-L-lysine + [Fe-S] cluster scaffold protein carrying a [4Fe-4S]2+ cluster + 2 S-Adenosyl-L-methionine + 2 Reduced [2Fe-2S] ferredoxin + 8 H+ <=> Enzyme N6-(dihydrolipoyl)lysine + [Fe-S] cluster scaffold protein + 2 Hydrogen sulfide + 4 Fe2+ + 2 L-Methionine + 2 5'-Deoxyadenosine + 2 Oxidized [2Fe-2S] ferredoxin (R12423, EC 2.8.1.8). Catalysed by lipoyl synthase: lipA.
Fe-coproporphyrin III => Heme. Fe-coproporphyrin III + 2 S-Adenosyl-L-methionine <=> Heme + 2 CO2 + 2 5'-Deoxyadenosine + 2 L-Methionine (R12002, EC 1.3.98.6). Catalysed by AdoMet-dependent heme synthase: NAF01_07065.
D-Ribose 5-phosphate + D-Glyceraldehyde 3-phosphate + L-Glutamine => Pyridoxal phosphate. D-Ribose 5-phosphate + D-Glyceraldehyde 3-phosphate + L-Glutamine <=> Pyridoxal phosphate + L-Glutamate + 3 H2O + Orthophosphate (R10089, EC 4.3.3.6). Catalysed by pyridoxal 5'-phosphate synthase pdxS subunit: pdxS (NAF01_00085); pyridoxal 5'-phosphate synthase pdxT subunit: pdxT (NAF01_00090).
4-Amino-4-deoxychorismate => 4-Aminobenzoate. 4-Amino-4-deoxychorismate <=> 4-Aminobenzoate + Pyruvate (R05553, EC 4.1.3.38). Catalysed by 4-amino-4-deoxychorismate lyase: pabC (NAF01_00445).
Phylloquinone => Phylloquinol. Phylloquinone + NADH + H+ <=> Phylloquinol + NAD+ (R03816, EC 1.6.5.2). Catalysed by NAD(P)H dehydrogenase (quinone): wrbA (NAF01_15770); NAD(P)H dehydrogenase (quinone): NAF01_14200.
Heme => Heme O. Heme + H2O + trans,trans-Farnesyl diphosphate <=> Heme O + Diphosphate (R07411, EC 2.5.1.141). Catalysed by heme o synthase: cyoE (NAF01_08460), cyoE (NAF01_14355).
Heme O => Heme A. Heme O + H2O + 2 Acceptor <=> Heme A + 2 Reduced acceptor (R07412, EC 1.17.99.9). Catalysed by heme a synthase: NAF01_07510, NAF01_08455.
GTP => 7,8-Dihydroneopterin 3'-triphosphate. GTP + H2O <=> 7,8-Dihydroneopterin 3'-triphosphate + Formate (R00424, EC 3.5.4.16). Catalysed by GTP cyclohydrolase IA: folE.
7,8-Dihydroneopterin 3'-triphosphate => 6-Pyruvoyltetrahydropterin. 7,8-Dihydroneopterin 3'-triphosphate <=> 6-Pyruvoyltetrahydropterin + Triphosphate (R04286, EC 4.2.3.12). Catalysed by 6-pyruvoyltetrahydropterin/6-carboxytetrahydropterin synthase: queD (NAF01_11945).
4-Methyl-5-(2-phosphooxyethyl)thiazole + 4-Amino-5-hydroxymethyl-2-methylpyrimidine diphosphate => Thiamin monophosphate. 4-Amino-5-hydroxymethyl-2-methylpyrimidine diphosphate + 4-Methyl-5-(2-phosphooxyethyl)thiazole <=> Diphosphate + Thiamin monophosphate (R03223, EC 2.5.1.3). Catalysed by thiamine-phosphate pyrophosphorylase: thiE.
Menaquinone => Menaquinol. Menaquinone + H+ + NADH <=> Menaquinol + NAD+ (R02964, EC 1.6.5.2). Catalysed by NAD(P)H dehydrogenase (quinone): wrbA; NAD(P)H dehydrogenase (quinone): NAF01_14200.
NAD+ => NADP+. ATP + NAD+ <=> ADP + NADP+ (R00104, EC 2.7.1.23). Catalysed by NAD+ kinase: NAF01_07325, NAF01_20110.
Dihydrofolate <=> Folate. Dihydrofolate + NAD+ <=> Folate + NADH + H+ (R02235, EC 1.5.1.3). Catalysed by dihydrofolate reductase: NAF01_16940.
Folate => Tetrahydrofolate. Tetrahydrofolate + 2 NAD+ <=> Folate + 2 NADH + 2 H+ (R00937, EC 1.5.1.3). Catalysed by dihydrofolate reductase: NAF01_16940.
Tetrahydrofolate <=> THF-L-glutamate. ATP + Tetrahydrofolate + L-Glutamate <=> ADP + Orthophosphate + THF-L-glutamate (R00942, EC 6.3.2.17). Catalysed by dihydrofolate synthase / folylpolyglutamate synthase: NAF01_19500.
Folate => Tetrahydrofolate. Tetrahydrofolate + 2 NADP+ <=> Folate + 2 NADPH + 2 H+ (R00940, EC 1.5.1.3). Catalysed by dihydrofolate reductase: NAF01_16940.
Dihydrofolate <=> Folate. Dihydrofolate + NADP+ <=> Folate + NADPH + H+ (R02236, EC 1.5.1.3). Catalysed by dihydrofolate reductase: NAF01_16940.
Thiamine => 5-(2-Hydroxyethyl)-4-methylthiazole + 4-Amino-5-hydroxymethyl-2-methylpyrimidine. Thiamine + H2O <=> 4-Amino-5-hydroxymethyl-2-methylpyrimidine + 5-(2-Hydroxyethyl)-4-methylthiazole + H+ (R02133, EC 3.5.99.2). Catalysed by thiaminase (transcriptional activator TenA): tenA (NAF01_02265).
4-Amino-5-hydroxymethyl-2-methylpyrimidine => 4-Amino-2-methyl-5-(phosphooxymethyl)pyrimidine. ATP + 4-Amino-5-hydroxymethyl-2-methylpyrimidine <=> ADP + 4-Amino-2-methyl-5-(phosphooxymethyl)pyrimidine (R03471, EC 2.7.1.49). Catalysed by hydroxymethylpyrimidine/phosphomethylpyrimidine kinase: thiD.
5-(2-Hydroxyethyl)-4-methylthiazole => 4-Methyl-5-(2-phosphooxyethyl)thiazole. ATP + 5-(2-Hydroxyethyl)-4-methylthiazole <=> ADP + 4-Methyl-5-(2-phosphooxyethyl)thiazole (R04448, EC 2.7.1.50). Catalysed by hydroxyethylthiazole kinase: thiM (NAF01_12055).
Enzyme N6-(dihydrolipoyl)lysine <=> Enzyme N6-(lipoyl)lysine. Enzyme N6-(dihydrolipoyl)lysine + NAD+ <=> Enzyme N6-(lipoyl)lysine + NADH + H+ (R07618, EC 1.8.1.4). Catalysed by dihydrolipoyl dehydrogenase: lpdA (NAF01_08320), lpdA (NAF01_10830), lpdA (NAF01_18200), lpdA (NAF01_23180).
Pyridoxal <=> Pyridoxal phosphate. ATP + Pyridoxal <=> ADP + Pyridoxal phosphate (R00174, EC 2.7.1.35). Catalysed by pyridoxine kinase: pdxK (NAF01_24210).
L-Methionine => S-Adenosyl-L-methionine. Orthophosphate + Diphosphate + S-Adenosyl-L-methionine <=> ATP + L-Methionine + H2O (R00177, EC 2.5.1.6). Catalysed by S-adenosylmethionine synthetase: metK (NAF01_20495).
Nicotinate => Nicotinate D-ribonucleotide. Nicotinate D-ribonucleotide + Diphosphate + ADP + Orthophosphate <=> Nicotinate + 5-Phospho-alpha-D-ribose 1-diphosphate + ATP + H2O + H+ (R01724, EC 6.3.4.21). Catalysed by nicotinate phosphoribosyltransferase: NAF01_11670, NAF01_20265.
Cob(I)alamin => Cobamide coenzyme. ATP + Cob(I)alamin <=> Triphosphate + Cobamide coenzyme (R01492, EC 2.5.1.17). Catalysed by cob(I)alamin adenosyltransferase: NAF01_01260, NAF01_05865; cob(I)alamin adenosyltransferase: NAF01_13925.
Pyridoxine <=> Pyridoxine phosphate. ATP + Pyridoxine <=> ADP + Pyridoxine phosphate (R01909, EC 2.7.1.35). Catalysed by pyridoxine kinase: pdxK.
3-(4-Hydroxyphenyl)pyruvate => Homogentisate. 3-(4-Hydroxyphenyl)pyruvate + Oxygen <=> Homogentisate + CO2 (R02521, EC 1.13.11.27). Catalysed by 4-hydroxyphenylpyruvate dioxygenase: hppD (NAF01_10835).
L-Cysteine => [Enzyme]-S-sulfanylcysteine. [Enzyme]-cysteine + L-Cysteine <=> [Enzyme]-S-sulfanylcysteine + L-Alanine (R07460, EC 2.8.1.7). Catalysed by cysteine desulfurase: NAF01_13550, NAF01_19160, NAF01_19390, NAF01_20140.
Octanoic acid => [Lipoyl-carrier protein E2]-N6-octanoyl-L-lysine. ATP + Octanoic acid + Lipoyl-carrier protein E2 <=> [Lipoyl-carrier protein E2]-N6-octanoyl-L-lysine + AMP + Diphosphate (R12429, EC 6.3.1.20). Catalysed by lipoate---protein ligase: NAF01_06775.
7,8-Dihydrobiopterin => Tetrahydrobiopterin. Tetrahydrobiopterin + NADP+ <=> 7,8-Dihydrobiopterin + NADPH + H+ (R11765, EC 1.5.1.3). Catalysed by dihydrofolate reductase: NAF01_16940.
THF-polyglutamate <=> THF-polyglutamate. ATP + THF-polyglutamate(n) + L-Glutamate <=> ADP + Orthophosphate + THF-polyglutamate(n+1) (R04241, EC 6.3.2.17). Catalysed by dihydrofolate synthase / folylpolyglutamate synthase: NAF01_19500.

[Modules complete in this genome]
Riboflavin biosynthesis, plants and bacteria, GTP => riboflavin/FMN/FAD (M00125)
Tetrahydrofolate biosynthesis, GTP => THF (M00126)
Adenine ribonucleotide biosynthesis, IMP => ADP,ATP (M00049)
Pyrimidine ribonucleotide biosynthesis, UMP => UDP/UTP,CDP/CTP (M00052)
C1-unit interconversion, prokaryotes (M00140)
NAD biosynthesis, aspartate => quinolinate => NAD (M00115)
Menaquinone biosynthesis, chorismate (+ polyprenyl-PP) => menaquinol (M00116)
Pantothenate biosynthesis, valine/L-aspartate => pantothenate (M00119)
Coenzyme A biosynthesis, pantothenate => CoA (M00120)
Siroheme biosynthesis, glutamyl-tRNA => siroheme (M00846)
Lipoic acid biosynthesis, animals and bacteria, octanoyl-ACP => dihydrolipoyl-H => dihydrolipoyl-E2 (M00883)
Molybdenum cofactor biosynthesis, GTP => molybdenum cofactor (M00880)
Heme biosynthesis, bacteria, glutamyl-tRNA => coproporphyrin III => heme (M00926)
Pyridoxal phosphate biosynthesis, R5P + glyceraldehyde-3P + glutamine => pyridoxal-P (M00916)
